Pentose and glucuronate interconversions in Bacteroides caccae CL03T12C61
Subsystem of 997873.77 (emmamglass/PATHGENN), a genome-scale metabolic model of Bacteroides caccae CL03T12C61. It holds 16 reactions and 20 genes.
The model file names no subsystems; reactions are grouped by the subsystem or pathway that their identifiers have in BiGG, VMH, KEGG or MetaCyc, so a group may be only a fragment of its pathway.
Identifiers like bcac:CGC64_13310 are KEGG genes, often of other species, which seem to stand in for this genome's matching genes.

reaction | equation | compartment | EC | gene rule | PMID
D-xylose aldose-ketose-isomerase | alpha-D-Xylose <-> D-Lyxulose | cytosol | 5.3.1.5 | bcac:CGC64_13310 | -
Xylulokinase | ATP + D-Lyxulose <-> ADP + H+ + D-Xylulose5-phosphate | cytosol | 2.7.1.17 | bcac:CGC64_13305 | -
L-ribulose-5-phosphate 4-epimerase | L-ribulose-5-phosphate <-> D-Xylulose5-phosphate | cytosol | 5.1.3.4 | bcac:CGC64_10335 or myr:MYRA21_3191 | -
D-Lyxose aldose-ketose-isomerase | D-Lyxulose <-> alpha-D-Lyxose | cytosol | 5.3.1.15 | bcac:CGC64_06610 | -
5-Dehydro-4-deoxy-D-glucuronate ketol-isomerase | 5-Dehydro-4-deoxy-D-glucuronate <-> 2,5-Diketo-3-deoxy-D-gluconate | cytosol | 5.3.1.17 | bcac:CGC64_03770 or bcac:CGC64_07045 | -
2-Dehydro-3-deoxy-D-gluconate:NAD+ 5-oxidoreductase | 2-keto-3-deoxygluconate + NAD <-> 2,5-Diketo-3-deoxy-D-gluconate + NADH + H+ | cytosol | 1.1.1.125, 1.1.1.127 | pmuc:ING2E5A_0403 or sde:Sde_1283 or fae:FAES_4314 | -
D-Altronate Hydro-Lyase (2-Dehydro-3-Deoxy-D-Gluconate-Forming) | D-Altronate -> H2O + 2-keto-3-deoxygluconate | cytosol | 4.2.1.7 | bcac:CGC64_14570 | -
Atp:L-Xylulose 1-Phosphotransferase | L-Lyxulose + ATP <-> L-Xylulose 1-phosphate + ADP + H+ | cytosol | 2.7.1.5 | bcac:CGC64_05715 or bcac:CGC64_09820 | -
L-Xylulose 1-Phosphate Glycolaldehyde-Lyase (Glycerone-Phosphate-Forming) | L-Xylulose 1-phosphate <-> Glycerone-phosphate + Glycolaldehyde | cytosol | 4.1.2.19 | bcac:CGC64_05730 | -
ATP:D-ribulose 5-phosphotransferase | alpha-D-Ribulose + ATP <-> ADP + H+ + D-Ribulose5-phosphate | cytosol | 2.7.1.16 | lpl:lp_3556 | -
L-Arabinose aldose-ketose-isomerase | alpha-L-Arabinose <-> L-Ribulose | cytosol | 5.3.1.4 | bcac:CGC64_10330 or ibu:IB211_03163c | -
ATP:L-ribulose 5-phosphotransferase | L-Ribulose + ATP <-> L-ribulose-5-phosphate + ADP + H+ | cytosol | 2.7.1.16 | lpl:lp_3556 | -
D-mannonate hydro-lyase | D-Mannonate -> H2O + 2-keto-3-deoxygluconate | cytosol | 4.2.1.8 | bcac:CGC64_15475 | -
D-glucuronate aldose-ketose-isomerase | beta-D-Glucuronic acid <-> D-Fructuronate | cytosol | 5.3.1.12 | bcac:CGC64_13415 | -
D-Galacturonate aldose-ketose-isomerase | galacturonate <-> D-Tagaturonate | cytosol | 5.3.1.12 | bcac:CGC64_13415 | -
D-Altronate:NAD+ 3-oxidoreductase | NAD + D-Altronate <-> NADH + H+ + D-Tagaturonate | cytosol | 1.1.1.58 | bcac:CGC64_13425 | -

Genes: bcac:CGC64_13310, bcac:CGC64_10335, myr:MYRA21_3191, bcac:CGC64_03770, bcac:CGC64_07045, pmuc:ING2E5A_0403, sde:Sde_1283, fae:FAES_4314, bcac:CGC64_13305, bcac:CGC64_14570, bcac:CGC64_05715, bcac:CGC64_09820, lpl:lp_3556, bcac:CGC64_10330, ibu:IB211_03163c, bcac:CGC64_06610, bcac:CGC64_15475, bcac:CGC64_05730, bcac:CGC64_13415, bcac:CGC64_13425